A KEGG organism pathway
Organism: Ralstonia solanacearum CMR15 (Prokaryotes > Bacteria > Betaproteobacteria > Ralstonia)
Derived from the reference map by orthology, which does not show that the pathway is active here.

[Reactions]
* Trinitrotoluene => 4-Hydroxylamino-2,6-dinitrotoluene. Trinitrotoluene + 2 NADPH + 2 H+ <=> 4-Hydroxylamino-2,6-dinitrotoluene + 2 NADP+ + H2O (R08014, EC 1.-.-.-). Catalysed by N-ethylmaleimide reductase: CMR15_20407, OPR (CMR15_mp10446), CMR15_mp30035.
* Trinitrotoluene => 4-Hydroxylamino-2,6-dinitrotoluene. Trinitrotoluene + 2 NADH + 2 H+ <=> 4-Hydroxylamino-2,6-dinitrotoluene + 2 NAD+ + H2O (R08017, EC 1.-.-.-). Catalysed by N-ethylmaleimide reductase: CMR15_20407, OPR, CMR15_mp30035.
* Trinitrotoluene => 2-Hydroxylamino-4,6-dinitrotoluene. Trinitrotoluene + 2 NADH + 2 H+ <=> 2-Hydroxylamino-4,6-dinitrotoluene + 2 NAD+ + H2O (R08042, EC 1.-.-.-). Catalysed by N-ethylmaleimide reductase: CMR15_20407, OPR, CMR15_mp30035.
* 2,4-Dinitrotoluene => 4-Methyl-5-nitrocatechol. 2,4-Dinitrotoluene + NADH + Oxygen + H+ <=> 4-Methyl-5-nitrocatechol + NAD+ + Nitrite (R09233, EC 1.14.12.24). Catalysed by naphthalene 1,2-dioxygenase ferredoxin component: doxA (CMR15_20207); naphthalene 1,2-dioxygenase ferredoxin reductase component: ndoR (CMR15_20210).

This pathway is Nitrotoluene degradation - Ralstonia solanacearum CMR15.
KEGG pathway rsm00633
Class: Metabolism > Xenobiotics biodegradation and metabolism
